Model Exported from COBRA Toolbox (davinsaviro/21soilGEMs), a genome-scale metabolic model of an organism or community that the file does not name: subsystems with one or two reactions

- ATP + D-Glucose ⇌ ADP + D-Glucose 6-phosphate in the cytoplasm. ATP:D-glucose 6-phosphotransferase, encoded by Cau_ji_chr_0228 or Cau_ji_chr_3073. Included by getKEGGModelForOrganism (using HMMs)
Subsystem: Neomycin, kanamycin and gentamicin biosynthesis

- 2-Oxoglutarate + L-Tyrosine ⇌ L-Glutamate + 3-(4-Hydroxyphenyl)pyruvate in the cytoplasm. L-tyrosine:2-oxoglutarate aminotransferase, encoded by Cau_ji_chr_3032 or Cau_ji_chr_1550 or Cau_ji_chr_1097. Included by getKEGGModelForOrganism (using HMMs)
- H2O + Oxygen + Dopamine ⇌ Ammonia + Hydrogen peroxide + 3,4-Dihydroxyphenylacetaldehyde in the cytoplasm. 4-(2-Aminoethyl)-1,2-benzenediol:oxygen oxidoreductase(deaminating)(flavin-containing), encoded by Cau_ji_chr_3158 or Cau_ji_chr_0227 or Cau_ji_chr_2627 or Cau_ji_chr_4149. Included by getKEGGModelForOrganism (using HMMs)
Subsystem: Isoquinoline alkaloid biosynthesis

- ATP + Acetyl-CoA + HCO3- ⇌ ADP + Orthophosphate + Malonyl-CoA in the cytoplasm. acetyl-CoA:carbon-dioxide ligase (ADP-forming), encoded by Cau_ji_chr_1707 or Cau_ji_chr_1723 or Cau_ji_chr_2205 or Cau_ji_chr_3773 or Cau_ji_chr_4536 or Cau_ji_chr_2845 or Cau_ji_chr_2206. Included by getKEGGModelForOrganism (using HMMs)
Subsystem: Aflatoxin biosynthesis

- GDP-mannose + Dolichyl phosphate ⇌ GDP + Dolichyl phosphate D-mannose in the cytoplasm. GDPmannose:dolichyl-phosphate O-beta-D-mannosyltransferase, encoded by Cau_ji_chr_0390 or Cau_ji_pla_0169. Included by getKEGGModelForOrganism (using HMMs)
- 3 H2O + (GlcNAc)2(Man)8(Asn)1 ⇌ 3 D-Mannose + (GlcNAc)2(Man)5(Asn)1 in the cytoplasm. R12479, encoded by Cau_ji_chr_0793. Included by getKEGGModelForOrganism (using HMMs)
Subsystem: N-Glycan biosynthesis

- Dimethylallyl diphosphate + tRNA adenine ⇌ Diphosphate + tRNA containing 6-isopentenyladenosine in the cytoplasm. delta2-isopentenyl-diphosphate:tRNA isopentenyltransferase, encoded by Cau_ji_chr_1471. Included by getKEGGModelForOrganism (using HMMs)
Subsystem: Zeatin biosynthesis

- Indoleglycerol phosphate ⇌ D-Glyceraldehyde 3-phosphate + Indole in the cytoplasm. (1S,2R)-1-C-(indol-3-yl)glycerol 3-phosphate D-glyceraldehyde-3-phosphate-lyase, encoded by Cau_ji_chr_4534 or Cau_ji_chr_4535. Included by getKEGGModelForOrganism (using HMMs)
Subsystem: Benzoxazinoid biosynthesis

- NADPH + H+ + Clavulanate-9-aldehyde ⇌ NADP+ + Clavulanic acid in the cytoplasm. clavulanate:NADP+ oxidoreductase, encoded by Cau_ji_pla_0077 or Cau_ji_chr_4419. Included by getKEGGModelForOrganism (using HMMs)
Subsystem: Clavulanic acid biosynthesis

- H2O + Globoside ⇌ N-Acetyl-D-galactosamine + CD77 in the cytoplasm. R05963_c, encoded by Cau_ji_chr_4091. Included by getKEGGModelForOrganism (using HMMs)
- H2O + CD77 ⇌ D-Galactose + LacCer in the cytoplasm. R05961, encoded by Cau_ji_chr_1893. Included by getKEGGModelForOrganism (using HMMs)
Subsystem: Glycosphingolipid biosynthesis - globo and isoglobo series

- H2O + GM2 ⇌ N-Acetyl-D-galactosamine + GM3 in the cytoplasm. N-Acetyl-D-galactosaminyl-(N-acetylneuraminyl)-D-galactosyl-D-, encoded by Cau_ji_chr_4091. Included by getKEGGModelForOrganism (using HMMs)
Subsystem: Glycosphingolipid biosynthesis - ganglio series

- NADPH + Oxygen + H+ + 4'-Hydroxyacetophenone ⇌ H2O + NADP+ + 4-Hydroxyphenyl acetate in the cytoplasm. (4-hydroxyphenyl)ethan-1-one,NADPH:oxygen oxidoreductase (ester-forming), encoded by Cau_ji_chr_2563. Included by getKEGGModelForOrganism (using HMMs)
Subsystem: Bisphenol degradation

- H2O + Luteolin 7-O-[beta-D-glucuronosyl-(1->2)-beta-D-glucuronide]-4'-O-beta-D-glucuronide → D-Glucuronate + Luteolin 7-O-[beta-D-glucuronosyl-(1->2)-beta-D-glucuronide] in the cytoplasm. beta-D-glucuronoside glucuronosohydrolase, encoded by Cau_ji_chr_2128. Included by getKEGGModelForOrganism (using HMMs)
Subsystem: Flavone and flavonol biosynthesis

- H2O + NAD+ + 2-trans,6-trans-Farnesal → NADH + H+ + Farnesoic acid in the cytoplasm. farnesal:NAD+ oxidoreductase, encoded by Cau_ji_chr_0486 or Cau_ji_chr_0845 or Cau_ji_chr_0846 or Cau_ji_pla_0425. Included by getKEGGModelForOrganism (using HMMs)
Subsystem: Insect hormone biosynthesis

- Oxygen + 3,4-Dihydroxy-L-phenylalanine → 4,5-seco-Dopa in the cytoplasm. 3,4-dihydroxy-L-phenylalanine:oxygen 4,5-oxidoreductase (decyclizing), encoded by Cau_ji_chr_0518 or Cau_ji_chr_2751. Included by getKEGGModelForOrganism (using HMMs)
Subsystem: Betalain biosynthesis

- [Protein]-L-serine + UDP-N-acetylglucosamine ⇌ UDP + (GlcNAc)1(Ser/Thr)1 in the cytoplasm. R09304, encoded by Cau_ji_chr_4620. Included by getKEGGModelForOrganism (using HMMs)
Subsystem: Other types of O-glycan biosynthesis

- Oxygen + L-Tryptophan + H+ + Cl- + FADH2 ⇌ 2 H2O + FAD + 7-Chloro-L-tryptophan in the cytoplasm. L-tryptophan:FADH2 oxidoreductase (7-halogenating), encoded by Cau_ji_chr_0734 or Cau_ji_chr_2603 or Cau_ji_chr_2602 or Cau_ji_pla_0461 or Cau_ji_chr_1132. Included by getKEGGModelForOrganism (using HMMs)
Subsystem: Staurosporine biosynthesis

- NADP+ + Agroclavine ⇌ NADPH + H+ + 6,8-Dimethyl-6,7,8,9-tetradehydroergoline in the cytoplasm. agroclavine:NADP+ oxidoreductase, encoded by Cau_ji_chr_0846. Included by getKEGGModelForOrganism (using HMMs)
Subsystem: Indole alkaloid biosynthesis

- dTDP-L-rhamnose + G13118 ⇌ dTDP + G13119 in the cytoplasm. dTDP-6-deoxy-beta-L-mannose:N-acetyl-alpha-D-glucosaminyl-diphospho-trans,octacis-decaprenol 3-alpha-L-rhamnosyltransferase, encoded by Cau_ji_chr_4499 or Cau_ji_chr_0387. Included by getKEGGModelForOrganism (using HMMs)
Subsystem: Arabinogalactan biosynthesis - Mycobacterium

- 3 H2O + (GlcNAc)2(Man)8(Asn)1 ⇌ 3 D-Mannose + (GlcNAc)2(Man)5(Asn)1 in the cytoplasm. R12479, encoded by Cau_ji_chr_0793. Included by getKEGGModelForOrganism (using HMMs)
Subsystem: Various types of N-glycan biosynthesis

- Long-chain acyl-CoA → Wax ester in the cytoplasm. R09474, no gene assigned.
- H2O + Wax ester → Long-chain alcohol + Long-chain carboxylate in the cytoplasm. Wax-ester acylhydrolase, no gene assigned.
Subsystem: Cutin, suberine and wax biosynthesis

- H2O + Phosphatidylcholine ⇌ 1-Acyl-sn-glycero-3-phosphocholine + Linoleate in the cytoplasm. Phosphatidylcholine 2-acylhydrolase, no gene assigned.
Subsystem: Linoleic acid metabolism